Phosphatidylethanolamine Biosynthesis PE(14:1(9Z)/15:0) (SMP0015087, PW015959)

Organism: Homo sapiens
Category: Metabolite Pathway / Metabolic

Steps
1. Ethanolamine + Adenosine triphosphate => Adenosine diphosphate + Hydrogen Ion + O-Phosphoethanolamine; catalyst: Choline kinase alpha (CHKA); EC 2.7.1.82
2. Cytidine triphosphate + O-Phosphoethanolamine => CDP-Ethanolamine + Pyrophosphate; catalyst: Ethanolamine-phosphate cytidylyltransferase (PCYT2); EC 2.7.7.14
3. CDP-Ethanolamine + DG(14:1(9Z)/15:0/0:0) => Cytidine monophosphate + PE(14:1(9Z)/15:0); catalyst: Choline/ethanolaminephosphotransferase 1 (CEPT1)
4. PC(14:1(9Z)/15:0) + L-Serine => Choline + PS(14:1(9Z)/15:0); catalyst: Phosphatidylserine synthase 1 (PTDSS1); EC 2.7.8.-
5. PS(14:1(9Z)/15:0) => Carbon dioxide + PE(14:1(9Z)/15:0); catalyst: Phosphatidylserine decarboxylase proenzyme (PISD)

Linked pathways
Phosphatidylcholine Biosynthesis via PC(14:1(9Z)/15:0)

Proteins
Phosphatidylserine synthase 1 (PTDSS1, P48651); Phosphatidylserine decarboxylase proenzyme (PISD, Q9UG56); Ethanolamine-phosphate cytidylyltransferase (PCYT2, Q99447); Choline/ethanolaminephosphotransferase 1 (CEPT1, Q9Y6K0); Choline kinase alpha (CHKA, P35790)

Metabolites
Adenosine diphosphate; Adenosine triphosphate; CDP-Ethanolamine; Carbon dioxide; Choline; Cytidine monophosphate; Cytidine triphosphate; DG(14:1(9Z)/15:0/0:0); Ethanolamine; Hydrogen Ion; L-Serine; O-Phosphoethanolamine; PC(14:1(9Z)/15:0); PE(14:1(9Z)/15:0); PS(14:1(9Z)/15:0); Pyrophosphate

Description
Phosphatidylethanolamines (PE) are a class of phospholipids that incorporate a phosphoric acid headgroup into a diacylglycerol backbone. They are the second most abundant phospholipid in eukaryotic cell membranes, and contrary to phosphatidylcholine, it is concentrated with phosphatidylserine in the cell membrane's inner leaflet. In Homo sapiens, there exist two phosphatidylethanolamine biosynthesis pathways. In the visualization, all enzymes that are dark green in colour are membrane-localized. The first pathway synthesizes phosphatidylethanolamine from ethanolamine via the Kennedy pathway. First, the cytosol-localized enzyme choline/ethanolamine kinase catalyzes the conversion of choline into phosphocholine. Second, choline-phosphate cytidylyltransferase, localized to the endoplasmic reticulum membrane, catalyzes the conversion of phosphocholine to CDP-choline. Last, choline/ethanolaminephosphotransferase catalyzes phosphatidylcholine biosynthesis from CDP-choline. It requires either magnesium or manganese ions as cofactors. Phosphatidylethanolamine is also synthesized from phosphatidylserine at the mitochondrial inner membrane by phosphatidylserine decarboxylase. Phosphatidylserine, itself, is synthesized using a base-exchange reaction with phosphatidylcholine. This reaction is catalyzed by phosphatidylserine synthase which is located in the endoplasmic reticulum membrane.

References
PMID 22791820, PMID 10893425, PMID 19915674, PMID 1618328, PMID 16554811, PMID 15489334, PMID 9083101, PMID 14702039